AGORA2 Paenibacillus sp HGF5: ROS detoxification
Organism: Paenibacillus sp HGF5
3 reactions and 14 genes.
Reactions are grouped by the subsystem they have in other AGORA2 strains.

- 2 H+ + 2 superoxide => Hydrogen peroxide + O2 in the cytoplasm. Superoxide Dismutase (EC 1.15.1.1), encoded by HMPREF9412_RS26350 or HMPREF9412_RS26250 or HMPREF9412_RS19355.
- Hydrogen peroxide + Reduced thioredoxin => 2 H2O + Oxidized thioredoxin in the cytoplasm. hydrogen peroxide reductase (thioredoxin) (EC 1.11.1.7), encoded by HMPREF9412_RS31410 or HMPREF9412_RS16850 or HMPREF9412_RS11975 or HMPREF9412_RS22400 or HMPREF9412_RS26060 or HMPREF9412_RS28505.
- 2 Hydrogen peroxide => 2 H2O + O2 in the cytoplasm. Hydrogen-Peroxide:Hydrogen-Peroxide Oxidoreductase Ec:1.11.1.6, encoded by HMPREF9412_RS05465 or HMPREF9412_RS05360 or HMPREF9412_RS21525 or HMPREF9412_RS20970 or HMPREF9412_RS23930.

Genes: HMPREF9412_RS26350, HMPREF9412_RS26250, HMPREF9412_RS19355, HMPREF9412_RS31410, HMPREF9412_RS16850, HMPREF9412_RS11975, HMPREF9412_RS22400, HMPREF9412_RS26060, HMPREF9412_RS28505, HMPREF9412_RS05465, HMPREF9412_RS05360, HMPREF9412_RS21525, HMPREF9412_RS20970, HMPREF9412_RS23930